Purine metabolism - Pyrococcus furiosus COM1
KEGG pathway pfi00230
Organism: Pyrococcus furiosus COM1 (Prokaryotes > Archaea > Methanobacteriota > Pyrococcus)
Derived from the reference map by orthology, which does not show that the pathway is active here.
Class: Metabolism > Nucleotide metabolism

[Adenine ribonucleotide biosynthesis, IMP => ADP,ATP (module M00049, complete in this genome)]
(1) IMP => N6-(1,2-Dicarboxyethyl)-AMP. GTP + IMP + L-Aspartate <=> GDP + Orthophosphate + N6-(1,2-Dicarboxyethyl)-AMP (R01135, EC 6.3.4.4). Catalysed by adenylosuccinate synthase: PFC_00615.
(2) N6-(1,2-Dicarboxyethyl)-AMP => AMP. N6-(1,2-Dicarboxyethyl)-AMP <=> Fumarate + AMP (R01083, EC 4.3.2.2). Catalysed by adenylosuccinate lyase: PFC_02490.
(3) AMP <=> ADP. ATP + AMP <=> 2 ADP (R00127, EC 2.7.4.3). Catalysed by adenylate kinase: PFC_09590, adk (PFC_04460); adenylate kinase: PFC_04890.
(4) ADP <=> ATP. ATP + NDP <=> ADP + Nucleoside triphosphate (R00331, EC 2.7.4.6). Catalysed by nucleoside-diphosphate kinase: ndk (PFC_03875).

[De novo purine biosynthesis, PRPP + glutamine => IMP (module M00048, partly present)]
(1) 5-Phospho-alpha-D-ribose 1-diphosphate + L-Glutamine => 5-Phosphoribosylamine. 5-Phosphoribosylamine + Diphosphate + L-Glutamate <=> L-Glutamine + 5-Phospho-alpha-D-ribose 1-diphosphate + H2O (R01072, EC 2.4.2.14). Catalysed by amidophosphoribosyltransferase: PFC_07430.
(2) 5-Phosphoribosylamine => 5'-Phosphoribosylglycinamide. ATP + 5-Phosphoribosylamine + Glycine <=> ADP + Orthophosphate + 5'-Phosphoribosylglycinamide (R04144, EC 6.3.4.13). Catalysed by phosphoribosylamine---glycine ligase: PFC_01195.
(3) 5'-Phosphoribosylglycinamide => 5'-Phosphoribosyl-N-formylglycinamide. Formate + ATP + 5'-Phosphoribosylglycinamide <=> ADP + Orthophosphate + 5'-Phosphoribosyl-N-formylglycinamide (R06974, EC 6.3.1.21). Catalysed by phosphoribosylglycinamide formyltransferase 2: purT (PFC_01250).
(4) 5'-Phosphoribosyl-N-formylglycinamide => 2-(Formamido)-N1-(5'-phosphoribosyl)acetamidine. ATP + 5'-Phosphoribosyl-N-formylglycinamide + L-Glutamine + H2O <=> ADP + Orthophosphate + 2-(Formamido)-N1-(5'-phosphoribosyl)acetamidine + L-Glutamate (R04463, EC 6.3.5.3). Catalysed by phosphoribosylformylglycinamidine synthase subunit PurS: PFC_00040; phosphoribosylformylglycinamidine synthase subunit PurQ / glutaminase: PFC_00045; phosphoribosylformylglycinamidine synthase subunit PurL: PFC_00050.
(5) 2-(Formamido)-N1-(5'-phosphoribosyl)acetamidine => Aminoimidazole ribotide. ATP + 2-(Formamido)-N1-(5'-phosphoribosyl)acetamidine <=> ADP + Orthophosphate + Aminoimidazole ribotide (R04208, EC 6.3.3.1). Catalysed by phosphoribosylformylglycinamidine cyclo-ligase: PFC_01255.
(6) Aminoimidazole ribotide => 5-Carboxyamino-1-(5-phospho-D-ribosyl)imidazole. ATP + Aminoimidazole ribotide + HCO3- <=> ADP + Orthophosphate + 5-Carboxyamino-1-(5-phospho-D-ribosyl)imidazole (R07404, EC 6.3.4.18). Catalysed by 5-(carboxyamino)imidazole ribonucleotide synthase: PFC_01215.
(7) 5-Carboxyamino-1-(5-phospho-D-ribosyl)imidazole <=> 1-(5-Phospho-D-ribosyl)-5-amino-4-imidazolecarboxylate (R07405, EC 5.4.99.18). Catalysed by 5-(carboxyamino)imidazole ribonucleotide mutase: PFC_01220.
(8) 1-(5-Phospho-D-ribosyl)-5-amino-4-imidazolecarboxylate <=> 1-(5'-Phosphoribosyl)-5-amino-4-(N-succinocarboxamide)-imidazole. ATP + 1-(5-Phospho-D-ribosyl)-5-amino-4-imidazolecarboxylate + L-Aspartate <=> ADP + Orthophosphate + 1-(5'-Phosphoribosyl)-5-amino-4-(N-succinocarboxamide)-imidazole (R04591, EC 6.3.2.6). Catalysed by phosphoribosylaminoimidazole-succinocarboxamide synthase: PFC_07435.
(9) 1-(5'-Phosphoribosyl)-5-amino-4-(N-succinocarboxamide)-imidazole <=> 1-(5'-Phosphoribosyl)-5-amino-4-imidazolecarboxamide. 1-(5'-Phosphoribosyl)-5-amino-4-(N-succinocarboxamide)-imidazole <=> Fumarate + 1-(5'-Phosphoribosyl)-5-amino-4-imidazolecarboxamide (R04559, EC 4.3.2.2). Catalysed by adenylosuccinate lyase: PFC_02490.
(10) 1-(5'-Phosphoribosyl)-5-amino-4-imidazolecarboxamide => 1-(5'-Phosphoribosyl)-5-formamido-4-imidazolecarboxamide. Formate + ATP + 1-(5'-Phosphoribosyl)-5-amino-4-imidazolecarboxamide <=> ADP + Orthophosphate + 1-(5'-Phosphoribosyl)-5-formamido-4-imidazolecarboxamide (R06975, EC 6.3.4.23). Catalysed by 5-formaminoimidazole-4-carboxamide-1-(beta)-D-ribofuranosyl 5'-monophosphate synthetase: PFC_01190, purP (PFC_06820).
(11) 1-(5'-Phosphoribosyl)-5-formamido-4-imidazolecarboxamide <=> IMP. Reaction R01127. No gene is listed for this step.

[Guanine ribonucleotide biosynthesis, IMP => GDP,GTP (module M00050, partly present)]
(1) IMP => Xanthosine 5'-phosphate. IMP + NAD+ + H2O <=> Xanthosine 5'-phosphate + NADH + H+ (R01130, EC 1.1.1.205). Catalysed by IMP dehydrogenase: PFC_00490.
(2) Xanthosine 5'-phosphate => GMP. ATP + Xanthosine 5'-phosphate + Ammonia <=> AMP + Diphosphate + GMP (R01230, EC 6.3.5.2). Catalysed by GMP synthase (glutamine-hydrolysing): PFC_06810, PFC_06815. Alternatively: ATP + Xanthosine 5'-phosphate + L-Glutamine + H2O <=> AMP + Diphosphate + GMP + L-Glutamate (R01231, EC 6.3.5.2). Catalysed by GMP synthase (glutamine-hydrolysing): PFC_06810, PFC_06815.
(3) GMP <=> GDP. Reaction R00332. No gene is listed for this step.
(4) GDP <=> GTP. ATP + GDP <=> ADP + GTP (R00330, EC 2.7.4.6). Catalysed by nucleoside-diphosphate kinase: ndk.

[Deoxyribonucleotide biosynthesis, ADP/GDP/CDP/UDP => dATP/dGTP/dCTP/dUTP (module M00053, partly present)]
(1) ADP => dADP. dADP + Thioredoxin disulfide + H2O <=> Thioredoxin + ADP (R02017, EC 1.17.4.1). Catalysed by ribonucleoside-diphosphate reductase alpha chain: PFC_01315.
(2) dADP <=> dATP. ATP + dADP <=> ADP + dATP (R01137, EC 2.7.4.6). Catalysed by nucleoside-diphosphate kinase: ndk.
(3) New starting compound: GDP => dGDP. dGDP + Thioredoxin disulfide + H2O <=> GDP + Thioredoxin (R02019, EC 1.17.4.1). Catalysed by ribonucleoside-diphosphate reductase alpha chain: PFC_01315.
(4) dGDP <=> dGTP. ATP + dGDP <=> ADP + dGTP (R01857, EC 2.7.4.6). Catalysed by nucleoside-diphosphate kinase: ndk.
(5) New starting compound: CDP => dCDP. dCDP + Thioredoxin disulfide + H2O <=> Thioredoxin + CDP (R02024, EC 1.17.4.1). Catalysed by ribonucleoside-diphosphate reductase alpha chain: PFC_01315.
(6) dCDP => dCTP. ATP + dCDP <=> ADP + dCTP (R02326, EC 2.7.4.6). Catalysed by nucleoside-diphosphate kinase: ndk.
(7) New starting compound: UDP => dUDP. dUDP + Thioredoxin disulfide + H2O <=> Thioredoxin + UDP (R02018, EC 1.17.4.1). Catalysed by ribonucleoside-diphosphate reductase alpha chain: PFC_01315.
(8) dUDP => dUTP. ATP + dUDP <=> ADP + dUTP (R02331, EC 2.7.4.6). Catalysed by nucleoside-diphosphate kinase: ndk.

[Further reactions]
* Guanosine <=> Guanine. Guanosine + Orthophosphate <=> Guanine + alpha-D-Ribose 1-phosphate (R02147, EC 2.4.2.15). Catalysed by guanosine phosphorylase: PFC_03460.
* D-Ribose 5-phosphate => 5-Phospho-alpha-D-ribose 1-diphosphate. ATP + D-Ribose 5-phosphate <=> AMP + 5-Phospho-alpha-D-ribose 1-diphosphate (R01049, EC 2.7.6.1). Catalysed by ribose-phosphate pyrophosphokinase: PFC_00230.
* dAMP <=> dADP. ATP + dAMP <=> ADP + dADP (R01547, EC 2.7.4.3). Catalysed by adenylate kinase: PFC_09590, adk; adenylate kinase: PFC_04890.
* AMP => Adenine. AMP + Orthophosphate <=> Adenine + D-Ribose 1,5-bisphosphate (R10836, EC 2.4.2.57). Catalysed by AMP phosphorylase: PFC_10580.
* Carbamoyl phosphate => HCO3- + Ammonia. ATP + Ammonia + HCO3- <=> ADP + Carbamoyl phosphate + H2O (R00150, EC 2.7.2.2). Catalysed by carbamate kinase: PFC_02540.
* ADP => P1,P4-Bis(5'-adenosyl)tetraphosphate. ADP + ATP <=> Orthophosphate + P1,P4-Bis(5'-adenosyl)tetraphosphate (R00126, EC 2.7.7.53). Catalysed by ATP adenylyltransferase: PFC_08170, PFC_04760.
* ATP => ADP. ATP + H2O <=> ADP + Orthophosphate (R00086, EC 3.6.1.15). Catalysed by nucleoside-triphosphatase: PFC_01625.
* ATP => 3',5'-Cyclic AMP. ATP <=> 3',5'-Cyclic AMP + Diphosphate (R00089, EC 4.6.1.1). Catalysed by adenylate cyclase, class 2: PFC_03525, PFC_09290.
* ATP => dATP. ATP + Formate <=> dATP + CO2 + H2O (R11634, EC 1.1.98.6). Catalysed by ribonucleoside-triphosphate reductase (formate): PFC_08725.
* dGTP => dGMP. dGTP + H2O <=> dGMP + Diphosphate (R01855, EC 3.6.1.-). Catalysed by XTP/dITP diphosphohydrolase: PFC_00295.
* N6-Succino-2-amino-2'-deoxyadenylate => dZMP. N6-Succino-2-amino-2'-deoxyadenylate <=> dZMP + Fumarate (R12851, EC 4.3.2.2). Catalysed by adenylosuccinate lyase: PFC_02490.
* dZDP => dZTP. dZDP + ATP <=> dZTP + ADP (R12853, EC 2.7.4.6). Catalysed by nucleoside-diphosphate kinase: ndk.
* GTP => 3',5'-Cyclic GMP. GTP <=> 3',5'-Cyclic GMP + Diphosphate (R00434, EC 4.6.1.1). Catalysed by adenylate cyclase, class 2: PFC_03525, PFC_09290.
* GTP => dGTP. GTP + Formate <=> dGTP + CO2 + H2O (R11633, EC 1.1.98.6). Catalysed by ribonucleoside-triphosphate reductase (formate): PFC_08725.
* IDP <=> ITP. ATP + IDP <=> ADP + ITP (R00722, EC 2.7.4.6). Catalysed by nucleoside-diphosphate kinase: ndk.
* ITP => IMP. ITP + H2O <=> IMP + Diphosphate (R00720, EC 3.6.1.66). Catalysed by XTP/dITP diphosphohydrolase: PFC_00295.
* alpha-D-Ribose 1-phosphate <=> D-Ribose 5-phosphate (R01057, EC 5.4.2.2). Catalysed by phosphomannomutase / phosphoglucomutase: PFC_02070.
* XTP => Xanthosine 5'-phosphate. XTP + H2O <=> Xanthosine 5'-phosphate + Diphosphate (R02720, EC 3.6.1.66). Catalysed by XTP/dITP diphosphohydrolase: PFC_00295.
* dIDP <=> dITP. ATP + dIDP <=> ADP + dITP (R03530, EC 2.7.4.6). Catalysed by nucleoside-diphosphate kinase: ndk.
* dITP => 2'-Deoxyinosine 5'-phosphate. dITP + H2O <=> 2'-Deoxyinosine 5'-phosphate + Diphosphate (R03531, EC 3.6.1.66). Catalysed by XTP/dITP diphosphohydrolase: PFC_00295.
* Sulfate => Adenylyl sulfate. ATP + Sulfate <=> Diphosphate + Adenylyl sulfate (R00529, EC 2.7.7.4). Catalysed by sulfate adenylyltransferase: PFC_05325.
* Adenylyl sulfate => P1,P4-Bis(5'-adenosyl)tetraphosphate. Adenylyl sulfate + ATP <=> Sulfate + P1,P4-Bis(5'-adenosyl)tetraphosphate (R01618, EC 2.7.7.53). Catalysed by ATP adenylyltransferase: PFC_08170, PFC_04760.

[Modules complete in this genome]
* Adenine ribonucleotide biosynthesis, IMP => ADP,ATP (M00049)
* PRPP biosynthesis, ribose-5P => PRPP (M00005)
* Pentose bisphosphate pathway (nucleoside degradation), archaea, nucleoside/NMP => 3-PGA/glycerone phosphate (M00968)
